SRR9275136.asm1 (Gibbons-Lab/2021_microbiome_course_data): Tyrosine, Tryptophan, and Phenylalanine Metabolism
Organism: an organism or community that the file does not name
20 reactions and 22 genes.
The model file names no subsystems; reactions are grouped by the subsystem or pathway that their identifiers have in BiGG, VMH, KEGG or MetaCyc, so a group may be only a fragment of its pathway.

1. 3-deoxy-D-arabino-heptulosonate 7-phosphate synthetase, EC 2.5.1.54
   D-Erythrose 4-phosphate + H2O + Phosphoenolpyruvate => 2-Dehydro-3-deoxy-D-arabino-heptonate 7-phosphate + Phosphate  (cytosol)
   Genes: k141_47_21 or k141_47_22

2. 3-dehydroquinate synthase, EC 4.2.3.4
   2-Dehydro-3-deoxy-D-arabino-heptonate 7-phosphate => 3-Dehydroquinate + Phosphate  (cytosol)
   Genes: k141_47_554

3. 3-dehydroquinate dehydratase, irreversible, EC 4.2.1.10
   3-Dehydroquinate => 3-Dehydroshikimate + H2O  (cytosol)
   Genes: k141_41_76 or k141_47_554 or k141_47_555

4. Shikimate dehydrogenase, EC 1.1.1.25, 1.1.1.282
   3-Dehydroshikimate + H+ + NADPH <=> NADP+ + Shikimate  (cytosol)
   Genes: k141_47_554 or k141_47_708

5. Shikimate kinase, EC 2.7.1.71
   ATP + Shikimate => ADP + H+ + Shikimate 5-phosphate  (cytosol)
   Genes: k141_47_554

6. 3-phosphoshikimate 1-carboxyvinyltransferase, EC 2.5.1.19
   Phosphoenolpyruvate + Shikimate 5-phosphate <=> 5-O-(1-Carboxyvinyl)-3-phosphoshikimate + Phosphate  (cytosol)
   Genes: k141_36_95 or k141_47_533 or k141_47_554

7. Chorismate synthase, EC 4.2.3.5
   5-O-(1-Carboxyvinyl)-3-phosphoshikimate => Chorismate + Phosphate  (cytosol)
   Genes: k141_47_553

8. Anthranilate synthase, EC 4.1.3.27
   Chorismate + L-Glutamine => Anthranilate + L-Glutamate + H+ + Pyruvate  (cytosol)
   Genes: k141_46_47 or k141_47_642 or (k141_36_50 and k141_47_642) or (k141_46_47 and k141_47_642)

9. Anthranilate phosphoribosyltransferase, EC 2.4.2.18
   Anthranilate + 5-Phospho-alpha-D-ribose 1-diphosphate => Diphosphate + N-(5-Phospho-D-ribosyl)anthranilate  (cytosol)
   Genes: k141_36_50 or k141_46_47 or k141_47_642

10. Phosphoribosylanthranilate isomerase (irreversible), EC 5.3.1.24
   N-(5-Phospho-D-ribosyl)anthranilate => 1-(2-Carboxyphenylamino)-1-deoxy-D-ribulose 5-phosphate  (cytosol)
   Genes: k141_36_160

11. Indole-3-glycerol-phosphate synthase, EC 4.1.1.48
   1-(2-Carboxyphenylamino)-1-deoxy-D-ribulose 5-phosphate + H+ => C'-(3-Indolyl)-glycerol 3-phosphate + CO2 + H2O  (cytosol)
   Genes: k141_46_47 or k141_47_643

12. Tryptophan synthase (indoleglycerol phosphate), EC 4.2.1.20
   C'-(3-Indolyl)-glycerol 3-phosphate + L-Serine => Glyceraldehyde 3-phosphate + H2O + L-Tryptophan  (cytosol)
   Genes: k141_47_643 or k141_47_644 or (k141_47_643 and k141_47_644)

13. Tryptophan synthase (indoleglycerol phosphate), EC 4.1.2.8, 4.2.1.20
   C'-(3-Indolyl)-glycerol 3-phosphate => Glyceraldehyde 3-phosphate + Indole  (cytosol)
   Genes: k141_47_643 or k141_47_644 or (k141_47_643 and k141_47_644)

14. Tryptophan synthase (indole), EC 4.2.1.122, 4.2.1.20
   Indole + L-Serine => H2O + L-Tryptophan  (cytosol)
   Genes: k141_47_643 or (k141_47_643 and k141_47_644)

15. Phenylalanine transaminase, EC 2.6.1.1, 2.6.1.5, 2.6.1.57, 2.6.1.9
   2-Oxoglutarate + L-Phenylalanine <=> L-Glutamate + Phenylpyruvate  (cytosol)
   Genes: k141_36_164 or k141_43_34 or k141_46_208 or k141_46_257 or k141_47_701

16. Tyrosine transaminase, EC 2.6.1.1, 2.6.1.5, 2.6.1.57, 2.6.1.9
   2-Oxoglutarate + L-Tyrosine <=> 3-(4-Hydroxyphenyl)pyruvate + L-Glutamate  (cytosol)
   Genes: k141_36_164 or k141_43_34 or k141_46_208 or k141_46_257 or k141_47_701

17. Tyrosine transaminase  irreversible, EC 2.6.1.1, 2.6.1.5, 2.6.1.57, 2.6.1.9
   3-(4-Hydroxyphenyl)pyruvate + L-Glutamate => 2-Oxoglutarate + L-Tyrosine  (cytosol)
   Genes: k141_46_257

18. Chorismate mutase, EC 5.4.99.5
   Chorismate => Prephenate  (cytosol)
   Genes: k141_41_63

19. Prephenate dehydrogenase, EC 1.3.1.12
   NAD+ + Prephenate => 3-(4-Hydroxyphenyl)pyruvate + CO2 + NADH  (cytosol)
   Genes: k141_36_95 or k141_41_63

20. Prephenate dehydratase, EC 4.2.1.51, 4.2.1.91
   H+ + Prephenate => CO2 + H2O + Phenylpyruvate  (cytosol)
   Genes: k141_36_96

Genes: k141_36_50, k141_46_47, k141_47_642, k141_41_63, k141_47_553, k141_47_21, k141_47_22, k141_47_554, k141_41_76, k141_47_555, k141_47_643, k141_36_164, k141_43_34, k141_46_208, k141_46_257, k141_47_701, k141_36_95, k141_36_96, k141_36_160, k141_47_533, k141_47_708, k141_47_644